One subsystem of Pantoea.dispersa_18_model (LanCong07/maize), a genome-scale metabolic model of Pantoea dispersa: 2 reactions.
The model file names no subsystems; reactions are grouped by the subsystem or pathway that their identifiers have in BiGG, VMH, KEGG or MetaCyc, so a group may be only a fragment of its pathway.

Boundary reactions, extracellular space, both ways: Succinate; Thiamin.

Subsystem: Transport of unknown mechanism